# Biosynthesis of nucleotide sugars - Endozoicomonas sp. GU-1
KEGG pathway eng01250
Organism: Endozoicomonas sp. GU-1 (Prokaryotes > Bacteria > other Gammaproteobacteria > Endozoicomonas)
Genes are placed on KEGG's reference pathway by orthology. The organism may not use every step.
Only part of this genome's gene assignments is listed here.
Class: Pathway map

[UDP-MurNAc biosynthesis, Fru-6P => UDP-MurNAc (module M00995, complete in this genome)]
Step 1: D-Fructose 6-phosphate => D-Glucosamine 6-phosphate. L-Glutamine + D-Fructose 6-phosphate <=> L-Glutamate + D-Glucosamine 6-phosphate (R00768, EC 2.6.1.16). Catalysed by glutamine---fructose-6-phosphate transaminase (isomerizing): glmS (O2T12_01385).
Step 2: D-Glucosamine 6-phosphate => alpha-D-Glucosamine 1-phosphate. alpha-D-Glucosamine 1-phosphate <=> D-Glucosamine 6-phosphate (R02060, EC 5.4.2.10). Catalysed by phosphoglucosamine mutase: glmM (O2T12_03780).
Step 3: alpha-D-Glucosamine 1-phosphate => N-Acetyl-alpha-D-glucosamine 1-phosphate. Acetyl-CoA + alpha-D-Glucosamine 1-phosphate <=> CoA + N-Acetyl-alpha-D-glucosamine 1-phosphate (R05332, EC 2.3.1.157). Catalysed by bifunctional UDP-N-acetylglucosamine pyrophosphorylase / glucosamine-1-phosphate N-acetyltransferase: glmU (O2T12_01380).
Step 4: N-Acetyl-alpha-D-glucosamine 1-phosphate => UDP-N-acetyl-alpha-D-glucosamine. UTP + N-Acetyl-alpha-D-glucosamine 1-phosphate <=> Diphosphate + UDP-N-acetyl-alpha-D-glucosamine (R00416, EC 2.7.7.23). Catalysed by bifunctional UDP-N-acetylglucosamine pyrophosphorylase / glucosamine-1-phosphate N-acetyltransferase: glmU.
Step 5: UDP-N-acetyl-alpha-D-glucosamine => UDP-N-acetyl-3-(1-carboxyvinyl)-D-glucosamine. Phosphoenolpyruvate + UDP-N-acetyl-alpha-D-glucosamine <=> UDP-N-acetyl-3-(1-carboxyvinyl)-D-glucosamine + Orthophosphate (R00660, EC 2.5.1.7). Catalysed by UDP-N-acetylglucosamine 1-carboxyvinyltransferase: murA (O2T12_21625).
Step 6: UDP-N-acetyl-3-(1-carboxyvinyl)-D-glucosamine => UDP-N-acetylmuramate. UDP-N-acetylmuramate + NAD+ <=> UDP-N-acetyl-3-(1-carboxyvinyl)-D-glucosamine + NADH + H+ (R03191, EC 1.3.1.98). Catalysed by UDP-N-acetylmuramate dehydrogenase: murB (O2T12_09585). Alternatively: UDP-N-acetylmuramate + NADP+ <=> UDP-N-acetyl-3-(1-carboxyvinyl)-D-glucosamine + NADPH + H+ (R03192, EC 1.3.1.98). Catalysed by UDP-N-acetylmuramate dehydrogenase: murB.

[UDP-MurNAc biosynthesis, anhMurNAc => UDP-MurNAc (module M00996, complete in this genome)]
Step 1: 1,6-Anhydro-N-acetyl-beta-muramate => N-Acetylmuramic acid 6-phosphate. ATP + 1,6-Anhydro-N-acetyl-beta-muramate + H2O <=> ADP + N-Acetylmuramic acid 6-phosphate (R12755, EC 2.7.1.170). Catalysed by anhydro-N-acetylmuramic acid kinase: O2T12_06665.
Step 2: N-Acetylmuramic acid 6-phosphate => N-Acetylmuramate. N-Acetylmuramic acid 6-phosphate + H2O <=> N-Acetylmuramate + Orthophosphate (R11785, EC 3.1.3.105). Catalysed by N-acetyl-D-muramate 6-phosphate phosphatase: O2T12_11265.
Step 3: N-Acetylmuramate => N-Acetylmuramic acid alpha-1-phosphate. N-Acetylmuramate + ATP <=> N-Acetylmuramic acid alpha-1-phosphate + ADP (R11024, EC 2.7.1.221). Catalysed by N-acetylmuramate 1-kinase: O2T12_06305.
Step 4: N-Acetylmuramic acid alpha-1-phosphate => UDP-N-acetylmuramate. N-Acetylmuramic acid alpha-1-phosphate + UTP <=> UDP-N-acetylmuramate + Diphosphate (R11025, EC 2.7.7.99). Catalysed by N-acetyl-alpha-D-muramate 1-phosphate uridylyltransferase: O2T12_06310.

[UDP-Glc biosynthesis, Glc => UDP-Glc (module M00549, complete in this genome)]
Step 1: alpha-D-Glucose => alpha-D-Glucose 6-phosphate. ATP + alpha-D-Glucose <=> ADP + alpha-D-Glucose 6-phosphate (R01786, EC 2.7.1.2). Catalysed by glucokinase: glk (O2T12_15650).
Step 2: alpha-D-Glucose 6-phosphate => D-Glucose 1-phosphate. D-Glucose 1-phosphate <=> alpha-D-Glucose 6-phosphate (R00959, EC 5.4.2.2). Catalysed by phosphoglucomutase: pgm (O2T12_19300).
Step 3: D-Glucose 1-phosphate => UDP-glucose. UTP + D-Glucose 1-phosphate <=> Diphosphate + UDP-glucose (R00289, EC 2.7.7.9). Catalysed by UTP--glucose-1-phosphate uridylyltransferase: galU (O2T12_05820), galU (O2T12_12065).

[UDP-QuiNAc biosynthesis, UDP-GlcNAc => UDP-QuiNAc (module M01009, complete in this genome)]
Step 1: UDP-N-acetyl-alpha-D-glucosamine => UDP-2-acetamido-4-dehydro-2,6-dideoxyglucose. UDP-N-acetyl-alpha-D-glucosamine <=> UDP-2-acetamido-4-dehydro-2,6-dideoxyglucose + H2O (R10266, EC 4.2.1.135). Catalysed by UDP-N-acetylglucosamine 4,6-dehydratase: O2T12_14780.
Step 2: UDP-2-acetamido-4-dehydro-2,6-dideoxyglucose => UDP-2-acetamido-2,6-dideoxy-alpha-D-glucose. UDP-2-acetamido-4-dehydro-2,6-dideoxyglucose + NADPH + H+ <=> UDP-2-acetamido-2,6-dideoxy-alpha-D-glucose + NADP+ (R12556, EC 1.1.1.426). Catalysed by UDP-N-acetyl-alpha-D-quinovosamine dehydrogenase: O2T12_14790. Alternatively: UDP-2-acetamido-4-dehydro-2,6-dideoxyglucose + NADH + H+ <=> UDP-2-acetamido-2,6-dideoxy-alpha-D-glucose + NAD+ (R12760, EC 1.1.1.426). Catalysed by UDP-N-acetyl-alpha-D-quinovosamine dehydrogenase: O2T12_14790.

[GDP-Man biosynthesis, Fru-6P => GDP-Man (module M01000, complete in this genome)]
Step 1: D-Fructose 6-phosphate <=> D-Mannose 6-phosphate. D-Mannose 6-phosphate <=> D-Fructose 6-phosphate (R00772, EC 5.3.1.8). Catalysed by mannose-1-phosphate guanylyltransferase / mannose-6-phosphate isomerase: O2T12_25130.
Step 2: D-Mannose 6-phosphate <=> D-Mannose 1-phosphate (R01818, EC 5.4.2.8). Catalysed by phosphomannomutase: O2T12_05815, O2T12_25170.
Step 3: D-Mannose 1-phosphate => GDP-mannose. GTP + D-Mannose 1-phosphate <=> Diphosphate + GDP-mannose (R00885, EC 2.7.7.13). Catalysed by mannose-1-phosphate guanylyltransferase: O2T12_14755; mannose-1-phosphate guanylyltransferase / mannose-6-phosphate isomerase: O2T12_25130.

[UDP-Gal biosynthesis, Gal => UDP-Gal (module M00554, complete in this genome)]
Step 1: alpha-D-Galactose => alpha-D-Galactose 1-phosphate. ATP + alpha-D-Galactose <=> ADP + alpha-D-Galactose 1-phosphate (R01092, EC 2.7.1.6). Catalysed by galactokinase: galK (O2T12_15780).
Step 2: alpha-D-Galactose 1-phosphate => UDP-alpha-D-galactose. UDP-glucose + alpha-D-Galactose 1-phosphate <=> D-Glucose 1-phosphate + UDP-alpha-D-galactose (R00955, EC 2.7.7.12). Catalysed by UDPglucose--hexose-1-phosphate uridylyltransferase: O2T12_15775.

[ADP-LDmanHep biosynthesis, sedoheptulose-7P => ADP-LDmanHep (module M00064, partly present)]
Step 1: Sedoheptulose 7-phosphate <=> D-glycero-beta-D-manno-Heptose 7-phosphate (R05645, EC 5.3.1.28). Catalysed by D-sedoheptulose 7-phosphate isomerase: lpcA (O2T12_00840), O2T12_18205.
Step 2: D-glycero-beta-D-manno-Heptose 7-phosphate => D-glycero-beta-D-manno-Heptose 1,7-bisphosphate. ATP + D-glycero-beta-D-manno-Heptose 7-phosphate <=> ADP + D-glycero-beta-D-manno-Heptose 1,7-bisphosphate (R05646, EC 2.7.1.167). Catalysed by D-beta-D-heptose 7-phosphate kinase / D-beta-D-heptose 1-phosphate adenosyltransferase: hldE (O2T12_07030).
Step 3: D-glycero-beta-D-manno-Heptose 1,7-bisphosphate => D-glycero-beta-D-manno-Heptose 1-phosphate. D-glycero-beta-D-manno-Heptose 1,7-bisphosphate + H2O <=> D-glycero-beta-D-manno-Heptose 1-phosphate + Orthophosphate (R05647, EC 3.1.3.82). Catalysed by D-glycero-D-manno-heptose 1,7-bisphosphate phosphatase: gmhB (O2T12_00860).
Step 4: D-glycero-beta-D-manno-Heptose 1-phosphate => ADP-D-glycero-beta-D-manno-heptose. ATP + D-glycero-beta-D-manno-Heptose 1-phosphate <=> Diphosphate + ADP-D-glycero-beta-D-manno-heptose (R05644, EC 2.7.7.70). Catalysed by D-beta-D-heptose 7-phosphate kinase / D-beta-D-heptose 1-phosphate adenosyltransferase: hldE.
Step 5: ADP-D-glycero-beta-D-manno-heptose => ADP-L-glycero-beta-D-manno-heptose. Reaction R05176.

[CMP-KDO biosynthesis, ribulose-5P => CMP-KDO (module M00063, partly present)]
Step 1: D-Ribulose 5-phosphate => D-Arabinose 5-phosphate. D-Arabinose 5-phosphate <=> D-Ribulose 5-phosphate (R01530, EC 5.3.1.13). Catalysed by arabinose-5-phosphate isomerase: O2T12_00060, O2T12_21665.
Step 2: D-Arabinose 5-phosphate => 3-Deoxy-D-manno-octulosonate 8-phosphate. 3-Deoxy-D-manno-octulosonate 8-phosphate + Orthophosphate <=> Phosphoenolpyruvate + D-Arabinose 5-phosphate + H2O (R03254, EC 2.5.1.55). Catalysed by 2-dehydro-3-deoxyphosphooctonate aldolase (KDO 8-P synthase): kdsA (O2T12_12230).
Step 3: 3-Deoxy-D-manno-octulosonate 8-phosphate => 3-Deoxy-D-manno-octulosonate. Reaction R03350.
Step 4: 3-Deoxy-D-manno-octulosonate => CMP-3-deoxy-D-manno-octulosonate. CTP + 3-Deoxy-D-manno-octulosonate <=> Diphosphate + CMP-3-deoxy-D-manno-octulosonate (R03351, EC 2.7.7.38). Catalysed by 3-deoxy-manno-octulosonate cytidylyltransferase (CMP-KDO synthetase): kdsB (O2T12_09575).

[UDP-L-FucNAc biosynthesis, UDP-GlcNAc => UDP-L-FucNAc (module M00923, partly present)]
Step 1: UDP-N-acetyl-alpha-D-glucosamine => UDP-2-acetamido-2,6-dideoxy-beta-L-arabino-hexos-4-ulose. UDP-N-acetyl-alpha-D-glucosamine <=> UDP-2-acetamido-2,6-dideoxy-beta-L-arabino-hexos-4-ulose + H2O (R09697, EC 4.2.1.115). Catalysed by UDP-N-acetylglucosamine 4,6-dehydratase: O2T12_14810.
Step 2: UDP-2-acetamido-2,6-dideoxy-beta-L-arabino-hexos-4-ulose => UDP-2-acetamido-2,6-dideoxy-beta-L-lyxo-4-hexulose. Reaction R12553.
Step 3: UDP-2-acetamido-2,6-dideoxy-beta-L-lyxo-4-hexulose => UDP-2-acetamido-2,6-dideoxy-beta-L-talose. Reaction R12552.
Step 4: UDP-2-acetamido-2,6-dideoxy-beta-L-talose <=> UDP-N-acetyl-beta-L-fucosamine (R10676, EC 5.1.3.28). Catalysed by UDP-N-acetyl-L-fucosamine synthase: wecB (O2T12_14800).

[GDP-DDmanHep biosynthesis, sedoheptulose-7P => GDP-DDmanHep (module M01028, partly present)]
Step 1: Sedoheptulose 7-phosphate <=> D-glycero-alpha-D-manno-Heptose 7-phosphate (R09769, EC 5.3.1.28). Catalysed by D-sedoheptulose 7-phosphate isomerase: lpcA, O2T12_18205.
Step 2: D-glycero-alpha-D-manno-Heptose 7-phosphate => D-glycero-alpha-D-manno-Heptose 1,7-bisphosphate. Reaction R09770.
Step 3: D-glycero-alpha-D-manno-Heptose 1,7-bisphosphate => D-glycero-alpha-D-manno-Heptose 1-phosphate. D-glycero-alpha-D-manno-Heptose 1,7-bisphosphate + H2O <=> D-glycero-alpha-D-manno-Heptose 1-phosphate + Orthophosphate (R09771, EC 3.1.3.83). Catalysed by D-glycero-D-manno-heptose 1,7-bisphosphate phosphatase: gmhB.
Step 4: D-glycero-alpha-D-manno-Heptose 1-phosphate => GDP-D-glycero-alpha-D-manno-heptose. Reaction R09772.

[Further reactions]
* CDP-4-dehydro-6-deoxy-D-glucose => CDP-4-dehydro-3,6-dideoxy-D-glucose. CDP-4-dehydro-3,6-dideoxy-D-glucose + NAD+ + H2O <=> CDP-4-dehydro-6-deoxy-D-glucose + NADH + H+ (R03391, EC 1.17.1.1). Catalysed by CDP-4-dehydro-6-deoxyglucose reductase, E3: O2T12_00405.
* CDP-4-dehydro-6-deoxy-D-glucose => CDP-4-dehydro-3,6-dideoxy-D-glucose. CDP-4-dehydro-3,6-dideoxy-D-glucose + NADP+ + H2O <=> CDP-4-dehydro-6-deoxy-D-glucose + NADPH + H+ (R03392, EC 1.17.1.1). Catalysed by CDP-4-dehydro-6-deoxyglucose reductase, E3: O2T12_00405.
* dTDP-4-dehydro-beta-L-rhamnose => dTDP-L-rhamnose. dTDP-L-rhamnose + NADP+ <=> dTDP-4-dehydro-beta-L-rhamnose + NADPH + H+ (R02777, EC 1.1.1.133). Catalysed by dTDP-4-dehydrorhamnose reductase: O2T12_06390.
* UDP-glucose => UDP-glucuronate. UDP-glucose + H2O + 2 NAD+ <=> UDP-glucuronate + 2 NADH + 2 H+ (R00286, EC 1.1.1.22). Catalysed by UDPglucose 6-dehydrogenase: O2T12_25030.
* UDP-glucose <=> UDP-alpha-D-galactose (R00291, EC 5.1.3.2). Catalysed by UDP-glucose 4-epimerase: galE (O2T12_15770), galE (O2T12_20840).
* D-Glucose 1-phosphate => ADP-glucose. ATP + D-Glucose 1-phosphate <=> Diphosphate + ADP-glucose (R00948, EC 2.7.7.27). Catalysed by glucose-1-phosphate adenylyltransferase: glgC (O2T12_19295).
* alpha-D-Glucose 6-phosphate <=> D-Fructose 6-phosphate (R13199, EC 5.3.1.9). Catalysed by glucose-6-phosphate isomerase: pgi (O2T12_02775).
* N-Acetyl-D-glucosamine => N-Acetyl-alpha-D-glucosamine 1-phosphate. N-Acetyl-D-glucosamine + ATP <=> N-Acetyl-alpha-D-glucosamine 1-phosphate + ADP (R08968, EC 2.7.1.162, 2.7.1.-). Catalysed by N-acetylmuramate 1-kinase: O2T12_06305.

[Modules complete in this genome]
* UDP-Glc biosynthesis, Glc => UDP-Glc (M00549)
* UDP-Gal biosynthesis, Gal => UDP-Gal (M00554)
* UDP-GlcNAc biosynthesis, prokaryotes, Fru-6P => UDP-GlcNAc (M00909)
* UDP-MurNAc biosynthesis, Fru-6P => UDP-MurNAc (M00995)
* UDP-QuiNAc biosynthesis, UDP-GlcNAc => UDP-QuiNAc (M01009)
* UDP-MurNAc biosynthesis, anhMurNAc => UDP-MurNAc (M00996)
* GDP-Man biosynthesis, Fru-6P => GDP-Man (M01000)
